# Terpenoid backbone biosynthesis - Borreliella burgdorferi B31
KEGG pathway bbu00900
Organism: Borreliella burgdorferi B31 (Prokaryotes > Bacteria > Spirochaetota > Borreliella)
Genes are placed on KEGG's reference pathway by orthology. The organism may not use every step.
Class: Metabolism > Metabolism of terpenoids and polyketides

Terpenoids, also known as isoprenoids, are a large class of natural products consisting of isoprene (C5) units. There are two biosynthetic pathways, the mevalonate pathway and the non-mevalonate pathway or the MEP/DOXP pathway, for the terpenoid building blocks: isopentenyl diphosphate (IPP) and dimethylallyl diphosphate (DMAPP). The action of prenyltransferases then generates higher-order building blocks: geranyl diphosphate (GPP), farsenyl diphosphate (FPP), and geranylgeranyl diphosphate (GGPP), which are the precursors of monoterpenoids (C10), sesquiterpenoids (C15), and diterpenoids (C20), respectively. Condensation of these building blocks gives rise to the precursors of sterols (C30) and carotenoids (C40). The MEP/DOXP pathway is absent in higher animals and fungi, but in green plants the MEP/DOXP and mevalonate pathways co-exist in separate cellular compartments. The MEP/DOXP pathway, operating in the plastids, is responsible for the formation of essential oil monoterpenes and linalyl acetate, some sesquiterpenes, diterpenes, and carotenoids and phytol. The mevalonate pathway, operating in the cytosol, gives rise to triterpenes, sterols, and most sesquiterpenes.

## C5 isoprenoid biosynthesis, mevalonate pathway (module M00095, partly present)
1) Acetyl-CoA <=> Acetoacetyl-CoA. 2 Acetyl-CoA <=> CoA + Acetoacetyl-CoA (R00238, EC 2.3.1.9). Catalysed by acetyl-CoA C-acetyltransferase: BB_0109.
2) Acetoacetyl-CoA + Acetyl-CoA => (S)-3-Hydroxy-3-methylglutaryl-CoA. (S)-3-Hydroxy-3-methylglutaryl-CoA + CoA <=> Acetyl-CoA + H2O + Acetoacetyl-CoA (R01978, EC 2.3.3.10). Catalysed by hydroxymethylglutaryl-CoA synthase: BB_0683.
3) (S)-3-Hydroxy-3-methylglutaryl-CoA => (R)-Mevalonate. Reaction R02082. No gene is listed for this step.
4) (R)-Mevalonate => (R)-5-Phosphomevalonate. ATP + (R)-Mevalonate <=> ADP + (R)-5-Phosphomevalonate (R02245, EC 2.7.1.36). Catalysed by mevalonate kinase: mvk (BB_0688).
5) (R)-5-Phosphomevalonate => (R)-5-Diphosphomevalonate. ATP + (R)-5-Phosphomevalonate <=> ADP + (R)-5-Diphosphomevalonate (R03245, EC 2.7.4.2). Catalysed by phosphomevalonate kinase: BB_0687.
6) (R)-5-Diphosphomevalonate => Isopentenyl diphosphate. ATP + (R)-5-Diphosphomevalonate <=> ADP + Orthophosphate + Isopentenyl diphosphate + CO2 (R01121, EC 4.1.1.33). Catalysed by diphosphomevalonate decarboxylase: mvaD (BB_0686).
7) Isopentenyl diphosphate <=> Dimethylallyl diphosphate (R01123, EC 5.3.3.2). Catalysed by isopentenyl-diphosphate Delta-isomerase: fni (BB_0684).

## Further reactions
(S)-3-Hydroxy-3-methylglutaryl-CoA <=> (R)-Mevalonate. (R)-Mevalonate + CoA + 2 NAD+ <=> (S)-3-Hydroxy-3-methylglutaryl-CoA + 2 NADH + 2 H+ (R02081, EC 1.1.1.88). Catalysed by hydroxymethylglutaryl-CoA reductase: BB_0685.
trans,trans-Farnesyl diphosphate => di-trans,poly-cis-Undecaprenyl diphosphate. trans,trans-Farnesyl diphosphate + 8 Isopentenyl diphosphate <=> di-trans,poly-cis-Undecaprenyl diphosphate + 8 Diphosphate (R06447, EC 2.5.1.31). Catalysed by undecaprenyl diphosphate synthase: uppS (BB_0120).
trans,trans-Farnesyl diphosphate => all-trans-Octaprenyl diphosphate. trans,trans-Farnesyl diphosphate + 5 Isopentenyl diphosphate <=> all-trans-Octaprenyl diphosphate + 5 Diphosphate (R09248, EC 2.5.1.90). Catalysed by octaprenyl-diphosphate synthase: BB_0314.
